D-arabinose degradation I in an organism or community that the file does not name
Subsystem of Andres (Talon-Jost/SynCom), a genome-scale metabolic model of an organism or community that the file does not name. It holds 4 reactions and 25 genes.

- H2O + NAD + Glycolaldehyde ⇌ 2 H+ + NADH + Glycolate in the cytosol. glycolaldehyde:NAD+ oxidoreductase (EC 1.2.1.21), encoded by gnl_DSMZ_unitig_0_quiver_consensus_1266850_1265372 or gnl_DSMZ_unitig_0_quiver_consensus_1271608_1270211 or gnl_DSMZ_unitig_0_quiver_consensus_2336076_2337554 or gnl_DSMZ_unitig_0_quiver_consensus_240730_242166 or gnl_DSMZ_unitig_0_quiver_consensus_2675802_2677316 or gnl_DSMZ_unitig_0_quiver_consensus_3129301_3130752 or gnl_DSMZ_unitig_0_quiver_consensus_3474543_3475964 or gnl_DSMZ_unitig_0_quiver_consensus_3929091_3930542 or gnl_DSMZ_unitig_0_quiver_consensus_398703_397282 or gnl_DSMZ_unitig_0_quiver_consensus_4062040_4060589 or gnl_DSMZ_unitig_0_quiver_consensus_4098407_4096932 or gnl_DSMZ_unitig_0_quiver_consensus_4192404_4190944 or gnl_DSMZ_unitig_0_quiver_consensus_4339104_4340543 or gnl_DSMZ_unitig_0_quiver_consensus_4456473_4457885 or gnl_DSMZ_unitig_0_quiver_consensus_5575893_5574460 or gnl_DSMZ_unitig_0_quiver_consensus_5932829_5931387 or gnl_DSMZ_unitig_0_quiver_consensus_6231957_6233459 or gnl_DSMZ_unitig_0_quiver_consensus_6529508_6530965 or gnl_DSMZ_unitig_0_quiver_consensus_6859512_6858040. KEGG R01333; MetaNetX MNXR100060.
- ATP + L-Fuculose → H+ + ADP + L-Fuculose1-phosphate in the cytosol. ATP:L-fuculose 1-phosphotransferase (EC 2.7.1.51), encoded by gnl_DSMZ_unitig_0_quiver_consensus_3821168_3819645. KEGG R03241; MetaNetX MNXR99469.
- L-Fuculose1-phosphate ⇌ Glycerone-phosphate + L-Lactaldehyde in the cytosol. L-Fuculose-1-phosphate lactaldehyde-lyase (EC 4.1.2.17), encoded by gnl_DSMZ_unitig_0_quiver_consensus_1101855_1102487 or gnl_DSMZ_unitig_0_quiver_consensus_1563371_1564180 or gnl_DSMZ_unitig_0_quiver_consensus_1579769_1578990 or gnl_DSMZ_unitig_0_quiver_consensus_2856930_2857565 or gnl_DSMZ_unitig_0_quiver_consensus_4776953_4776204. KEGG R02262; MetaNetX MNXR99470.
- H2O + NAD + L-Lactaldehyde → 2 H+ + NADH + L-Lactate in the cytosol. (S)-lactaldehyde:NAD+ oxidoreductase (EC 1.2.1.21), encoded by gnl_DSMZ_unitig_0_quiver_consensus_1266850_1265372 or gnl_DSMZ_unitig_0_quiver_consensus_1271608_1270211 or gnl_DSMZ_unitig_0_quiver_consensus_2336076_2337554 or gnl_DSMZ_unitig_0_quiver_consensus_240730_242166 or gnl_DSMZ_unitig_0_quiver_consensus_2675802_2677316 or gnl_DSMZ_unitig_0_quiver_consensus_3129301_3130752 or gnl_DSMZ_unitig_0_quiver_consensus_3474543_3475964 or gnl_DSMZ_unitig_0_quiver_consensus_3929091_3930542 or gnl_DSMZ_unitig_0_quiver_consensus_398703_397282 or gnl_DSMZ_unitig_0_quiver_consensus_4062040_4060589 or gnl_DSMZ_unitig_0_quiver_consensus_4098407_4096932 or gnl_DSMZ_unitig_0_quiver_consensus_4192404_4190944 or gnl_DSMZ_unitig_0_quiver_consensus_4339104_4340543 or gnl_DSMZ_unitig_0_quiver_consensus_4456473_4457885 or gnl_DSMZ_unitig_0_quiver_consensus_5575893_5574460 or gnl_DSMZ_unitig_0_quiver_consensus_5932829_5931387 or gnl_DSMZ_unitig_0_quiver_consensus_6231957_6233459 or gnl_DSMZ_unitig_0_quiver_consensus_6529508_6530965 or gnl_DSMZ_unitig_0_quiver_consensus_6859512_6858040. KEGG R01446; MetaNetX MNXR101018.